One subsystem of Model Exported from COBRA Toolbox (emilpaulitz/PCM), a genome-scale metabolic model of an organism or community that the file does not name: 5 reactions and 2 genes.

- H2O, water + Inosine 5-Monophosphate <=> 5-Formamidoimidazole-4-carboxamide ribotide in the chloroplast. IMP 1,2-hydrolase (decyclizing) (EC 3.5.4.10), no gene assigned.
- H+, proton + 5-amino-1-(5-phosphonato-D-ribosyl)imidazolium-4-carboxylate <=> CO2, carbon dioxide + 5-Aminoimidazole ribonucleotide in the chloroplast. 1-(5-phospho-D-ribosyl)-5-amino-4-imidazolecarboxylate carboxy-lyase (EC 4.1.1.21), encoded by LOC103708454.
- CO2, carbon dioxide + 5-Aminoimidazole ribonucleotide => H+, proton + 5-amino-1-(5-phosphonato-D-ribosyl)imidazolium-4-carboxylate in the chloroplast. PIMCAR carboxy-lyase (EC 4.1.1.21), encoded by LOC103708454. KEGG R04209.
- Adenosine 5-triphosphate + Aspartate + 5-amino-1-(5-phosphonato-D-ribosyl)imidazolium-4-carboxylate => Adenosine 5-diphosphate + Orthophosphate + 2 H+, proton + (2S)-2-[5-amino-1-(5-O-phosphonato-beta-D-ribosyl)imidazole-4-carboxamido]succinate in the chloroplast. SAICAR synthetase (EC 6.3.2.6), no gene assigned. KEGG R04591.
- (2S)-2-[5-amino-1-(5-O-phosphonato-beta-D-ribosyl)imidazole-4-carboxamido]succinate => Fumarate + 5-amino-1-(5-phospho-D-ribosyl)imidazole-4-carboxamide in the chloroplast. 1-(5'-phosphoribosyl)-5-amino-4-(N-succinocarboxamide)-imidazole AMP-lyase (EC 4.3.2.2), encoded by LOC103701015.

Subsystem: MetaCyc:inosine-5'-phosphate biosynthesis II